Inositol phosphate metabolism in an organism or community that the file does not name
Subsystem of workspaceTestingODEs20thAug (franciscozorrilla/Chalmers-iGEM2018), a genome-scale metabolic model of an organism or community that the file does not name. It holds 68 reactions.

1. HMR_7654, EC 2.7.4.21
   5-pp-inspP5 + H2O <=> myo-inositol-hexakisphosphate + Pi  (nucleus)

2. HMR_8800, EC 2.7.1.151
   1D-myo-inositol-1,3,4,6-tetrakisphosphate + ATP <=> 1D-myo-inositol-1,3,4,5,6-pentakisphosphate + ADP  (nucleus)

3. HMR_8799, EC 2.7.1.151
   1D-myo-inositol-1,3,4,5-tetrakisphosphate + ATP <=> 1D-myo-inositol-1,3,4,5,6-pentakisphosphate + ADP  (nucleus)

4. HMR_8803, EC 2.7.1.151
   1D-myo-inositol-1,4,5,6-tetrakisphosphate + ATP <=> 1D-myo-inositol-1,3,4,5,6-pentakisphosphate + ADP  (nucleus)

5. HMR_8836, EC 2.7.4.21
   1D-myo-inositol-bisdiphosphate-tetrakisphosphate + 2 H2O <=> 1D-myo-inositol-1,3,4,5,6-pentakisphosphate + Pi + PPi  (nucleus)

6. HMR_8830
   ATP + PI pool <=> 1-phosphatidyl-1D-myo-inositol-4-phosphate + ADP  (nucleus)

7. HMR_8823, EC 3.1.4.11
   1-phosphatidyl-1D-myo-inositol-4-phosphate + H2O <=> 1,2-diacylglycerol-LD-TAG pool + 1D-myo-inositol-1,4-bisphosphate  (nucleus)

8. HMR_8818, EC 3.1.4.11
   H2O + phosphatidylinositol-4,5-bisphosphate <=> 1,2-diacylglycerol-LD-TAG pool + D-myo-inositol-1,4,5-trisphosphate  (nucleus)

9. HMR_8833, EC 3.1.4.11
   H2O + PI pool <=> 1,2-diacylglycerol-LD-TAG pool + inositol-1-phosphate  (nucleus)

10. HMR_8804, EC 2.7.1.151
   ATP + D-myo-inositol-1,4,5-trisphosphate <=> 1D-myo-inositol-1,4,5,6-tetrakisphosphate + ADP  (nucleus)

11. HMR_8805, EC 2.7.1.151
   ATP + D-myo-inositol-1,4,5-trisphosphate <=> 1D-myo-inositol-1,3,4,5-tetrakisphosphate + ADP  (nucleus)

12. HMR_0663, EC 3.1.4.11
   H2O + PI pool <=> 1,2-diacylglycerol-LD-PI pool + inositol-1-phosphate  (cytosol)

13. HMR_4308, EC 5.5.1.4
   inositol-1-phosphate <=> glucose-6-phosphate  (cytosol)

14. HMR_6572, EC 5.5.1.4
   glucose-6-phosphate <=> 1D-myo-inositol-3-phosphate  (cytosol)

15. HMR_6570, EC 3.1.3.66
   1D-myo-inositol-3,4-bisphosphate + H2O <=> 1D-myo-inositol-3-phosphate + Pi  (cytosol)

16. HMR_6571, EC 3.1.3.25
   1D-myo-inositol-3-phosphate + H2O <=> inositol + Pi  (cytosol)

17. HMR_6540, EC 3.1.3.25
   H2O + inositol-1-phosphate <=> inositol + Pi  (cytosol)

18. HMR_6562, EC 3.1.3.25
   1D-myo-inositol-4-phosphate + H2O <=> inositol + Pi  (cytosol)

19. HMR_8832, EC 3.1.4.11
   H2O + PI pool <=> 1,2-diacylglycerol-LD-TAG pool + inositol-1-phosphate  (cytosol)

20. HMR_6559, EC 3.1.4.11
   H2O + phosphatidylinositol-4,5-bisphosphate <=> 1,2-diacylglycerol-LD-TAG pool + D-myo-inositol-1,4,5-trisphosphate  (cytosol)

21. HMR_8822, EC 3.1.4.11
   1-phosphatidyl-1D-myo-inositol-4-phosphate + H2O <=> 1,2-diacylglycerol-LD-TAG pool + 1D-myo-inositol-1,4-bisphosphate  (cytosol)

22. HMR_6560, EC 3.1.3.56
   D-myo-inositol-1,4,5-trisphosphate + H2O <=> 1D-myo-inositol-1,4-bisphosphate + Pi  (cytosol)

23. HMR_6561, EC 3.1.3.57
   1D-myo-inositol-1,4-bisphosphate + H2O <=> 1D-myo-inositol-4-phosphate + Pi  (cytosol)

24. HMR_6563, EC 2.7.1.127
   ATP + D-myo-inositol-1,4,5-trisphosphate <=> 1D-myo-inositol-1,3,4,5-tetrakisphosphate + ADP  (cytosol)

25. HMR_6564, EC 3.1.3.62
   1D-myo-inositol-1,3,4,5-tetrakisphosphate + H2O <=> D-myo-inositol-1,4,5-trisphosphate + Pi  (cytosol)

26. HMR_6573, EC 2.7.1.151
   ATP + D-myo-inositol-1,4,5-trisphosphate <=> 1D-myo-inositol-1,4,5,6-tetrakisphosphate + ADP  (cytosol)

27. HMR_6574, EC 2.7.1.151
   1D-myo-inositol-1,4,5,6-tetrakisphosphate + ATP <=> 1D-myo-inositol-1,3,4,5,6-pentakisphosphate + ADP  (cytosol)

28. HMR_6568, EC 2.7.1.140
   1D-myo-inositol-1,3,4,6-tetrakisphosphate + ATP <=> 1D-myo-inositol-1,3,4,5,6-pentakisphosphate + ADP  (cytosol)

29. HMR_6575, EC 2.7.1.134
   1D-myo-inositol-1,3,4,5,6-pentakisphosphate + ADP <=> 1D-myo-inositol-3,4,5,6-tetrakisphosphate + ATP  (cytosol)

30. HMR_6576, EC 2.7.1.158
   1D-myo-inositol-1,3,4,5,6-pentakisphosphate + ATP <=> ADP + myo-inositol-hexakisphosphate  (cytosol)

31. HMR_7652, EC 2.7.4.21
   ATP + myo-inositol-hexakisphosphate <=> 5-pp-inspP5 + ADP  (cytosol)

32. HMR_7655, EC 3.6.1.52
   5-pp-inspP5 + H2O <=> myo-inositol-hexakisphosphate + Pi  (cytosol)

33. HMR_7656, EC 2.7.4.24
   5-pp-inspP5 + ATP <=> 1D-myo-inositol-bisdiphosphate-tetrakisphosphate + ADP  (cytosol)

34. HMR_8835, EC 2.7.4.21
   1D-myo-inositol-bisdiphosphate-tetrakisphosphate + 2 H2O <=> 1D-myo-inositol-1,3,4,5,6-pentakisphosphate + Pi + PPi  (cytosol)

35. HMR_6565, EC 3.1.3.56, 3.1.3.86
   1D-myo-inositol-1,3,4,5-tetrakisphosphate + H2O <=> 1D-myo-inositol-1,3,4-trisphosphate + Pi  (cytosol)

36. HMR_6566, EC 2.7.1.159
   1D-myo-inositol-1,3,4-trisphosphate + ATP <=> 1D-myo-inositol-1,3,4,5-tetrakisphosphate + ADP  (cytosol)

37. HMR_6567, EC 2.7.1.159
   1D-myo-inositol-1,3,4-trisphosphate + ATP <=> 1D-myo-inositol-1,3,4,6-tetrakisphosphate + ADP  (cytosol)

38. HMR_6569, EC 3.1.3.57
   1D-myo-inositol-1,3,4-trisphosphate + H2O <=> 1D-myo-inositol-3,4-bisphosphate + Pi  (cytosol)

39. HMR_6542, EC 2.7.1.137
   ATP + PI pool <=> 1-phosphatidyl-1D-myo-inositol-3-phosphate + ADP  (cytosol)

40. HMR_6543, EC 3.1.3.64
   1-phosphatidyl-1D-myo-inositol-3-phosphate + H2O <=> PI pool + Pi  (cytosol)

41. HMR_6546, EC 2.7.1.67
   ATP + PI pool <=> 1-phosphatidyl-1D-myo-inositol-4-phosphate + ADP  (cytosol)

42. HMR_6547, EC 3.1.3.-
   1-phosphatidyl-1D-myo-inositol-4-phosphate + H2O <=> PI pool + Pi  (cytosol)

43. HMR_6579, EC 2.7.1.68
   ATP + PI pool <=> 1-phosphatidyl-1D-myo-inositol-5-phosphate + ADP  (cytosol)

44. HMR_6553, EC 3.1.3.78
   H2O + phosphatidylinositol-4,5-bisphosphate <=> 1-phosphatidyl-1D-myo-inositol-5-phosphate + Pi  (cytosol)

45. HMR_6554, EC 2.7.1.149
   1-phosphatidyl-1D-myo-inositol-5-phosphate + ATP <=> ADP + phosphatidylinositol-4,5-bisphosphate  (cytosol)

46. HMR_6551, EC 2.7.1.68
   1-phosphatidyl-1D-myo-inositol-4-phosphate + ATP <=> ADP + phosphatidylinositol-4,5-bisphosphate  (cytosol)

47. HMR_6552, EC 3.1.3.36
   H2O + phosphatidylinositol-4,5-bisphosphate <=> 1-phosphatidyl-1D-myo-inositol-4-phosphate + Pi  (cytosol)

48. HMR_6548, EC 2.7.1.154
   1-phosphatidyl-1D-myo-inositol-4-phosphate + ATP <=> 1-phosphatidyl-1D-myo-inositol-3,4-bisphosphate + ADP  (cytosol)

49. 1-Phosphatidyl-1D-Myo-Inositol-3, 4-Bisphosphate 4-Phosphohydrolase (HMR_6549), EC 3.1.3.66
   1-phosphatidyl-1D-myo-inositol-3,4-bisphosphate + H2O <=> 1-phosphatidyl-1D-myo-inositol-3-phosphate + Pi  (cytosol)

50. HMR_6544, EC 2.7.1.150
   1-phosphatidyl-1D-myo-inositol-3-phosphate + ATP <=> 1-phosphatidyl-myo-inositol-3,5-bisphosphate + ADP  (cytosol)

51. HMR 6545 (HMR_6545), EC 3.1.3.-
   1-phosphatidyl-myo-inositol-3,5-bisphosphate + H2O <=> 1-phosphatidyl-1D-myo-inositol-3-phosphate + Pi  (cytosol)

52. HMR_8813, EC 2.7.1.68
   1-phosphatidyl-1D-myo-inositol-3-phosphate + ATP <=> 1-phosphatidyl-1D-myo-inositol-3,4-bisphosphate + ADP  (cytosol)

53. Phosphatidylinositol-3, 4, 5-Trisphosphate 3-Phosphatase (HMR_6550), EC 3.1.3.67
   1-phosphatidyl-1D-myo-inositol-3,4-bisphosphate + H2O <=> 1-phosphatidyl-1D-myo-inositol-4-phosphate + Pi  (cytosol)

54. HMR_6557, EC 3.1.3.-
   H2O + phosphatidylinositol-3,4,5-trisphosphate <=> 1-phosphatidyl-1D-myo-inositol-3,4-bisphosphate + Pi  (cytosol)

55. HMR_6592, EC 2.7.1.68
   1-phosphatidyl-1D-myo-inositol-3,4-bisphosphate + ATP <=> ADP + phosphatidylinositol-3,4,5-trisphosphate  (cytosol)

56. HMR_6555, EC 2.7.1.153
   ATP + phosphatidylinositol-4,5-bisphosphate <=> ADP + phosphatidylinositol-3,4,5-trisphosphate  (cytosol)

57. HMR_6556, EC 3.1.3.67
   H2O + phosphatidylinositol-3,4,5-trisphosphate <=> phosphatidylinositol-4,5-bisphosphate + Pi  (cytosol)

58. Phosphatidylinositol-3, 4, 5-Trisphosphate 3-Phosphatase (HMR_6558), EC 3.1.3.67
   H2O + phosphatidylinositol-3,4,5-trisphosphate <=> phosphatidylinositol-3,5-bisphosphate + Pi  (cytosol)

59. HMR_6591, EC 3.1.3.-
   H2O + phosphatidylinositol-3,5-bisphosphate <=> 1-phosphatidyl-1D-myo-inositol-5-phosphate + Pi  (cytosol)

60. Phosphatidylinositol-3, 4, 5-Trisphosphate 3-Phosphatase (HMR_6583), EC 3.1.3.67
   1-phosphatidyl-1D-myo-inositol-5-phosphate + H2O <=> PI pool + Pi  (cytosol)

61. HMR_6587, EC 2.7.1.137
   1-phosphatidyl-1D-myo-inositol-5-phosphate + ATP <=> 1-phosphatidyl-myo-inositol-3,5-bisphosphate + ADP  (cytosol)

62. HMR_8824, EC 2.7.1.137
   1-phosphatidyl-1D-myo-inositol-5-phosphate + ATP <=> ADP + phosphatidylinositol-3,5-bisphosphate  (cytosol)

63. 1-Phosphatidylinositol-4-Phosphate 5-Kinase (HMR_6595), EC 2.7.1.68
   ATP + phosphatidylinositol-3,5-bisphosphate <=> ADP + phosphatidylinositol-3,4,5-trisphosphate  (cytosol)

64. HMR_8815, EC 2.7.1.68
   1-phosphatidyl-1D-myo-inositol-3-phosphate + ATP <=> ADP + phosphatidylinositol-3,5-bisphosphate  (cytosol)

65. HMR_6581, EC 2.7.1.68
   ATP + PI pool <=> 1-phosphatidyl-1D-myo-inositol-5-phosphate + ADP  (endoplasmic reticulum)

66. HMR_6585, EC 3.1.3.67
   1-phosphatidyl-1D-myo-inositol-5-phosphate + H2O <=> PI pool + Pi  (endoplasmic reticulum)

67. HMR_8807, EC 3.1.3.67
   H2O + phosphatidylinositol-3,4,5-trisphosphate <=> phosphatidylinositol-4,5-bisphosphate + Pi  (nucleus)

68. HMR_8816
   ATP + phosphatidylinositol-4,5-bisphosphate <=> ADP + phosphatidylinositol-3,4,5-trisphosphate  (nucleus)